One subsystem of SRR9219863.asm1 (Gibbons-Lab/2021_microbiome_course_data), a genome-scale metabolic model of an organism or community that the file does not name: 18 reactions and 32 genes.
The model file names no subsystems; reactions are grouped by the subsystem or pathway that their identifiers have in BiGG, VMH, KEGG or MetaCyc, so a group may be only a fragment of its pathway.

1. Alkaline phosphatase  Dihydroneopterin, EC 3.1.3.1
   2-Amino-4-hydroxy-6-(erythro-1,2,3-trihydroxypropyl)dihydropteridine triphosphate + 3 H2O -> Dihydroneopterin + 2 H+ + 3 Phosphate  (cytosol)
   Genes: k141_1225_11 or k141_684_40 or k141_983_3

2. Folate reductase, EC 1.5.1.3
   Folate + NADPH + H+ -> 7,8-Dihydrofolate + NADP+  (cytosol)
   Genes: k141_204_88

3. Formimidoyltransferase cyclodeaminase reversible, EC 4.3.1.4
   5-Formiminotetrahydrofolate + 2 H+ -> 5,10-Methenyltetrahydrofolate + Ammonium  (cytosol)
   Genes: k141_1030_2

4. Methenyltetrahydrofolate cyclohydrolase, EC 1.5.1.15, 3.5.4.9
   H2O + 5,10-Methenyltetrahydrofolate <-> 10-Formyltetrahydrofolate + H+  (cytosol)
   Genes: k141_1030_2 or k141_290_1 or k141_290_2 or k141_896_41

5. Formyltetrahydrofolate deformylase, EC 3.5.1.10
   10-Formyltetrahydrofolate + H2O -> Formate + H+ + 5,6,7,8-Tetrahydrofolate  (cytosol)
   Genes: k141_1275_52

6. Formate-tetrahydrofolate ligase, EC 6.3.4.3
   ATP + Formate + 5,6,7,8-Tetrahydrofolate -> 10-Formyltetrahydrofolate + ADP + Phosphate  (cytosol)
   Genes: k141_290_2 or k141_896_41

7. Glycine Cleavage System, EC 1.4.4.2, 1.8.1.4, 2.1.2.10
   Glycine + NAD+ + 5,6,7,8-Tetrahydrofolate -> CO2 + 5,10-Methylenetetrahydrofolate + NADH + Ammonium  (cytosol)
   Genes: k141_949_67 or (k141_204_25 and k141_949_66 and k141_949_67 and k141_949_68)

8. Methylenetetrahydrofolate dehydrogenase (NADP), EC 1.5.1.5
   5,10-Methylenetetrahydrofolate + NADP+ <-> 5,10-Methenyltetrahydrofolate + NADPH  (cytosol)
   Genes: k141_290_1 or k141_290_2 or k141_896_41

9. Methenyltetrahydrofolate cyclohydrolase, EC 1.5.1.15, 3.5.4.9
   H2O + 5,10-Methenyltetrahydrofolate -> 10-Formyltetrahydrofolate + H+  (cytosol)
   Genes: k141_896_41

10. Tetrahydrofolate aminomethyltransferase, EC 2.1.2.10
   H2O + 5,10-Methenyltetrahydrofolate -> 5-Formyltetrahydrofolate + H+  (cytosol)
   Genes: k141_1216_10 or k141_464_2

11. Aminomethyltransferase, EC 2.1.2.10
   5-Formyltetrahydrofolate + H+ -> H2O + 5,10-Methenyltetrahydrofolate  (cytosol)
   Genes: k141_949_68 or k141_949_74

12. 5 formethyltetrahydrofolate cyclo ligase, EC 6.3.3.2
   5-Formyltetrahydrofolate + ATP -> ADP + 5,10-Methenyltetrahydrofolate + Phosphate  (cytosol)
   Genes: k141_764_2 or k141_949_74

13. Methylenetetrahydrofolate dehydrogenase  NAD, EC 1.5.1.15
   5,10-Methylenetetrahydrofolate + NAD+ -> 5,10-Methenyltetrahydrofolate + NADH  (cytosol)
   Genes: k141_290_1 or k141_887_117 or k141_896_41

14. 5,10-methylenetetrahydrofolate reductase (NADH), EC 1.5.1.20
   2 H+ + 5,10-Methylenetetrahydrofolate + NADH -> 5-Methyltetrahydrofolate + NAD+  (cytosol)
   Genes: k141_103_11

15. 5 10 methylenetetrahydrofolatereductase  NADPH, EC 1.5.1.20
   2 H+ + 5,10-Methylenetetrahydrofolate + NADPH -> 5-Methyltetrahydrofolate + NADP+  (cytosol)
   Genes: k141_103_11 or k141_230_1 or k141_887_125

16. Glycolaldehyde dehydrogenase, EC 1.2.1.21
   Glycolaldehyde + H2O + NAD+ -> Glycolate + 2 H+ + NADH  (cytosol)
   Genes: k141_1182_5 or k141_1273_10 or k141_1313_1 or k141_608_182 or k141_745_171 or k141_766_59 or k141_789_64

17. 2-amino-4-hydroxy-6-hydroxymethyldihydropteridine diphosphokinase
   2 Amino 4 hydroxy 6 hydroxymethyl 7 8 dihydropteridine + ATP -> 2 Amino 4 hydroxy 6 hydroxymethyl 7 8 dihydropteridine diphosphate + AMP + H+  (cytosol)
   Genes: k141_1075_2 or k141_1075_3 or k141_1122_3

18. Dihydropteroate synthase, EC 2.5.1.15
   2 Amino 4 hydroxy 6 hydroxymethyl 7 8 dihydropteridine diphosphate + 4-Aminobenzoate -> Dihydropteroate + Diphosphate  (cytosol)
   Genes: k141_1075_2 or k141_1079_204

Subsystem: Folate Metabolism